One subsystem of Lactobacillus rhamnosus strain Lrh12 (Tjmoutinho/Lactobacillus), a genome-scale metabolic model of Lacticaseibacillus rhamnosus: 111 reactions and 117 genes.
The model file names no subsystems; reactions are grouped by the subsystem or pathway that their identifiers have in BiGG, VMH, KEGG or MetaCyc, so a group may be only a fragment of its pathway.

1. hydrogenase (ubiquinone-8: 2 protons), EC 1.18.99.1
   2 H+ [cytosol] + H2 [cytosol] + Ubiquinone-8 [cytosol] => 2 H+ [extracellular] + Ubiquinol-8 [cytosol]
   Genes: 47715_._169_._peg_._1370 or 47715_._169_._peg_._286 or 47715_._169_._peg_._287

2. L-methionine R-oxide transport via ABC system
   H2O [cytosol] + ATP [cytosol] + L-methionine R-oxide [extracellular] => ADP [cytosol] + Phosphate [cytosol] + H+ [cytosol] + L-methionine R-oxide [cytosol]
   Genes: (47715_._169_._peg_._2101 or 47715_._169_._peg_._2160 or 47715_._169_._peg_._232 or 47715_._169_._peg_._2387 or 47715_._169_._peg_._963) and 47715_._169_._peg_._2162

3. Lead (Pb+2) ABC transporter
   H2O [cytosol] + ATP [cytosol] + Pb [cytosol] => ADP [cytosol] + Phosphate [cytosol] + H+ [cytosol] + Pb [extracellular]
   Genes: 47715_._169_._peg_._477 or 47715_._169_._peg_._843 or 47715_._169_._peg_._844

4. glycine transport in/out via proton symport, EC 2.A.3.1.-
   Glycine [extracellular] + H+ [extracellular] <=> Glycine [cytosol] + H+ [cytosol]
   Genes: 47715_._169_._peg_._781 or 47715_._169_._peg_._782

5. oligopeptide-transporting ATPase, EC 3.6.3.23, 3.A.1.5.-
   H2O [cytosol] + ATP [cytosol] + L-alanylglycine [extracellular] => ADP [cytosol] + Phosphate [cytosol] + H+ [cytosol] + L-alanylglycine [cytosol]
   Genes: (47715_._169_._peg_._1051 or 47715_._169_._peg_._1308 or 47715_._169_._peg_._2052) or (47715_._169_._peg_._1053 or 47715_._169_._peg_._1305 or 47715_._169_._peg_._2054) or (47715_._169_._peg_._1052 or 47715_._169_._peg_._1307 or 47715_._169_._peg_._2051) or (47715_._169_._peg_._1055 or 47715_._169_._peg_._1713 or 47715_._169_._peg_._1907 or 47715_._169_._peg_._2055 or 47715_._169_._peg_._2274 or 47715_._169_._peg_._2704 or 47715_._169_._peg_._3103)

6. Dipeptide transport via ABC system (ala-thr), EC 3.A.1.5.-
   H2O [cytosol] + ATP [cytosol] + ala-L-Thr-L [extracellular] => ADP [cytosol] + Phosphate [cytosol] + H+ [cytosol] + ala-L-Thr-L [cytosol]
   Genes: (47715_._169_._peg_._1051 or 47715_._169_._peg_._1308 or 47715_._169_._peg_._2052) or (47715_._169_._peg_._1053 or 47715_._169_._peg_._1305 or 47715_._169_._peg_._2054) or (47715_._169_._peg_._1052 or 47715_._169_._peg_._1307 or 47715_._169_._peg_._2051) or (47715_._169_._peg_._1055 or 47715_._169_._peg_._1713 or 47715_._169_._peg_._1907 or 47715_._169_._peg_._2055 or 47715_._169_._peg_._2274 or 47715_._169_._peg_._2704 or 47715_._169_._peg_._3103)

7. Dipeptide transport via ABC system (ala-glu), EC 3.A.1.5.-
   H2O [cytosol] + ATP [cytosol] + ala-L-glu-L [extracellular] => ADP [cytosol] + Phosphate [cytosol] + H+ [cytosol] + ala-L-glu-L [cytosol]
   Genes: (47715_._169_._peg_._1051 or 47715_._169_._peg_._1308 or 47715_._169_._peg_._2052) or (47715_._169_._peg_._1053 or 47715_._169_._peg_._1305 or 47715_._169_._peg_._2054) or (47715_._169_._peg_._1052 or 47715_._169_._peg_._1307 or 47715_._169_._peg_._2051) or (47715_._169_._peg_._1055 or 47715_._169_._peg_._1713 or 47715_._169_._peg_._1907 or 47715_._169_._peg_._2055 or 47715_._169_._peg_._2274 or 47715_._169_._peg_._2704 or 47715_._169_._peg_._3103)

8. salicin transport via PEP:Pyr PTS
   Phosphoenolpyruvate [cytosol] + Salicin [extracellular] <=> Pyruvate [cytosol] + Salicin-6P [cytosol]
   Genes: (47715_._169_._peg_._1178 or 47715_._169_._peg_._1359 or 47715_._169_._peg_._1455 or 47715_._169_._peg_._2149) and (47715_._169_._peg_._1178 or 47715_._169_._peg_._1359 or 47715_._169_._peg_._1455 or 47715_._169_._peg_._2149) and (47715_._169_._peg_._1178 or 47715_._169_._peg_._1359 or 47715_._169_._peg_._1455 or 47715_._169_._peg_._2149) and (47715_._169_._peg_._1337 or 47715_._169_._peg_._1951)

9. D-glucosamine transport via PEP:Pyr PTS
   Phosphoenolpyruvate [cytosol] + GLUM [extracellular] <=> Pyruvate [cytosol] + D-Glucosamine phosphate [cytosol]
   Genes: 47715_._169_._peg_._1337 or 47715_._169_._peg_._1951

10. D-fructose transport via PEP:Pyr PTS
   Phosphoenolpyruvate [cytosol] + D-Fructose [extracellular] <=> Pyruvate [cytosol] + D-fructose-1-phosphate [cytosol]
   Genes: (47715_._169_._peg_._1337 or 47715_._169_._peg_._1951) and (47715_._169_._peg_._1438 or 47715_._169_._peg_._1791) and (47715_._169_._peg_._1438 or 47715_._169_._peg_._1791) and 47715_._169_._peg_._1791

11. mannitol transport via PEP:Pyr PTS
   Phosphoenolpyruvate [cytosol] + D-Mannitol [extracellular] <=> Pyruvate [cytosol] + D-mannitol-1-phosphate [cytosol]
   Genes: (47715_._169_._peg_._1337 or 47715_._169_._peg_._1951) and 47715_._169_._peg_._150 and 47715_._169_._peg_._152 and 47715_._169_._peg_._152

12. maltose transport via PEP:Pyr PTS
   Phosphoenolpyruvate [cytosol] + Maltose [extracellular] <=> Pyruvate [cytosol] + maltose-6-phosphate [cytosol]
   Genes: (47715_._169_._peg_._1337 or 47715_._169_._peg_._1951) and (47715_._169_._peg_._1444 or 47715_._169_._peg_._3202) and (47715_._169_._peg_._1444 or 47715_._169_._peg_._3202)

13. sucrose transport via PEP:Pyr PTS
   Phosphoenolpyruvate [cytosol] + Sucrose [extracellular] <=> Pyruvate [cytosol] + 6-Phosphosucrose [cytosol]
   Genes: (47715_._169_._peg_._1337 or 47715_._169_._peg_._1951) and (47715_._169_._peg_._1973 or 47715_._169_._peg_._2356) and (47715_._169_._peg_._1973 or 47715_._169_._peg_._2356)

14. Galactitol transport via PEP:Pyr PTS
   Phosphoenolpyruvate [cytosol] + Dulcose [extracellular] <=> Pyruvate [cytosol] + Galactitol 1-phosphate [cytosol]
   Genes: (47715_._169_._peg_._1132 or 47715_._169_._peg_._1230) and (47715_._169_._peg_._1337 or 47715_._169_._peg_._1951)

15. N-Acetyl-D-glucosamine transport via PEP:Pyr PTS
   Phosphoenolpyruvate [cytosol] + N-Acetyl-D-glucosamine [extracellular] <=> Pyruvate [cytosol] + N-Acetyl-D-glucosamine 6-phosphate [cytosol]
   Genes: 47715_._169_._peg_._1337 or 47715_._169_._peg_._1951

16. arbutin transport via PEP:Pyr PTS
   Phosphoenolpyruvate [cytosol] + Ursin [extracellular] <=> Pyruvate [cytosol] + Arbutin-6P [cytosol]
   Genes: (47715_._169_._peg_._1178 or 47715_._169_._peg_._1359 or 47715_._169_._peg_._1455 or 47715_._169_._peg_._2149) and (47715_._169_._peg_._1178 or 47715_._169_._peg_._1359 or 47715_._169_._peg_._1455 or 47715_._169_._peg_._2149) and (47715_._169_._peg_._1178 or 47715_._169_._peg_._1359 or 47715_._169_._peg_._1455 or 47715_._169_._peg_._2149) and (47715_._169_._peg_._1337 or 47715_._169_._peg_._1951)

17. Lactose transport via PEP:Pyr PTS
   Phosphoenolpyruvate [cytosol] + LACT [extracellular] <=> Pyruvate [cytosol] + Lactose-6-phosphate [cytosol]
   Genes: (47715_._169_._peg_._2876 or 47715_._169_._peg_._708) or (47715_._169_._peg_._2878 or 47715_._169_._peg_._706) or (47715_._169_._peg_._2876 or 47715_._169_._peg_._708)

18. D-sorbitol transport via PEP:Pyr PTS
   Phosphoenolpyruvate [cytosol] + Sorbitol [extracellular] <=> Pyruvate [cytosol] + Sorbitol 6-phosphate [cytosol]
   Genes: (47715_._169_._peg_._1337 or 47715_._169_._peg_._1951) and 47715_._169_._peg_._3218 and 47715_._169_._peg_._3220

19. D-mannose transport via PEP:Pyr PTS
   Phosphoenolpyruvate [cytosol] + D-Mannose [extracellular] <=> Pyruvate [cytosol] + D-mannose-6-phosphate [cytosol]
   Genes: 47715_._169_._peg_._2309 or ((47715_._169_._peg_._1337 or 47715_._169_._peg_._1951) and (47715_._169_._peg_._1409 or 47715_._169_._peg_._2311) and 47715_._169_._peg_._2310 and 47715_._169_._peg_._2311)

20. D-glucose transport via PEP:Pyr PTS
   D-Glucose [extracellular] + Phosphoenolpyruvate [cytosol] <=> Pyruvate [cytosol] + D-glucose-6-phosphate [cytosol]
   Genes: (47715_._169_._peg_._1337 or 47715_._169_._peg_._1951) or ((47715_._169_._peg_._1444 or 47715_._169_._peg_._3202) and (47715_._169_._peg_._1444 or 47715_._169_._peg_._3202))

21. trehalose transport via PEP:Pyr PTS
   Phosphoenolpyruvate [cytosol] + TRHL [extracellular] <=> Pyruvate [cytosol] + Trehalose 6-phosphate [cytosol]
   Genes: (47715_._169_._peg_._1337 or 47715_._169_._peg_._1951) and 47715_._169_._peg_._3034 and 47715_._169_._peg_._3034

22. cellobiose transport via PEP:Pyr PTS
   Phosphoenolpyruvate [cytosol] + CELB [extracellular] <=> Pyruvate [cytosol] + cellobiose 6-phoshate [cytosol]
   Genes: ((47715_._169_._peg_._1775 or 47715_._169_._peg_._2299 or 47715_._169_._peg_._502) and (47715_._169_._peg_._1780 or 47715_._169_._peg_._2296 or 47715_._169_._peg_._504)) or (47715_._169_._peg_._2298 or 47715_._169_._peg_._3122 or 47715_._169_._peg_._501)

23. Cadmium-translocating P-type ATPase, EC 3.6.3.3, 3.6.3.46, 3.A.3.-.-
   H2O [cytosol] + ATP [cytosol] + Cd2+ [cytosol] => ADP [cytosol] + Phosphate [cytosol] + H+ [cytosol] + Cd2+ [extracellular]
   Genes: 47715_._169_._peg_._477 or 47715_._169_._peg_._843 or 47715_._169_._peg_._844

24. ATP phosphohydrolase (glycerol-3-phosphate-importing), EC 3.6.3.20, 7.6.2.j
   H2O [cytosol] + ATP [cytosol] + Glycerol-3-phosphate [extracellular] => ADP [cytosol] + Phosphate [cytosol] + H+ [cytosol] + Glycerol-3-phosphate [cytosol]
   Genes: 47715_._169_._peg_._2239 or 47715_._169_._peg_._2237 or 47715_._169_._peg_._2238

25. H2Ot5
   H2O [cytosol] => H2O [extracellular]

26. oligopeptide-transporting ATPase, EC 3.6.3.23, 3.A.1.5.-
   H2O [cytosol] + ATP [cytosol] + Cys-Gly [extracellular] => ADP [cytosol] + Phosphate [cytosol] + H+ [cytosol] + Cys-Gly [cytosol]
   Genes: (47715_._169_._peg_._1051 or 47715_._169_._peg_._1308 or 47715_._169_._peg_._2052) or (47715_._169_._peg_._1053 or 47715_._169_._peg_._1305 or 47715_._169_._peg_._2054) or (47715_._169_._peg_._1052 or 47715_._169_._peg_._1307 or 47715_._169_._peg_._2051) or (47715_._169_._peg_._1055 or 47715_._169_._peg_._1713 or 47715_._169_._peg_._1907 or 47715_._169_._peg_._2055 or 47715_._169_._peg_._2274 or 47715_._169_._peg_._2704 or 47715_._169_._peg_._3103)

27. D-gluconate transport via proton symport, reversible
   H+ [extracellular] + GLCN [extracellular] <=> H+ [cytosol] + GLCN [cytosol]
   Genes: 47715_._169_._peg_._2784

28. Ammonia transport via diffusion
   NH3 [extracellular] <=> NH3 [cytosol]
   Genes: 47715_._169_._peg_._2941

29. hexanesulfonate transport via ABC system
   H2O [cytosol] + ATP [cytosol] + hexanesulfonate [extracellular] => ADP [cytosol] + Phosphate [cytosol] + H+ [cytosol] + hexanesulfonate [cytosol]
   Genes: 47715_._169_._peg_._1079

30. iron (II) transport via ABC system
   H2O [cytosol] + ATP [cytosol] + Fe2+ [extracellular] => ADP [cytosol] + Phosphate [cytosol] + H+ [cytosol] + Fe2+ [cytosol]
   Genes: 47715_._169_._peg_._1062 or 47715_._169_._peg_._1063

31. oligopeptide-transporting ATPase, EC 3.6.3.23, 3.A.1.5.-
   H2O [cytosol] + ATP [cytosol] + Gly-Met [extracellular] => ADP [cytosol] + Phosphate [cytosol] + H+ [cytosol] + Gly-Met [cytosol]
   Genes: (47715_._169_._peg_._1051 or 47715_._169_._peg_._1308 or 47715_._169_._peg_._2052) or (47715_._169_._peg_._1053 or 47715_._169_._peg_._1305 or 47715_._169_._peg_._2054) or (47715_._169_._peg_._1052 or 47715_._169_._peg_._1307 or 47715_._169_._peg_._2051) or (47715_._169_._peg_._1055 or 47715_._169_._peg_._1713 or 47715_._169_._peg_._1907 or 47715_._169_._peg_._2055 or 47715_._169_._peg_._2274 or 47715_._169_._peg_._2704 or 47715_._169_._peg_._3103)

32. phosphate-transporting ATPase, EC 3.6.3.27, 3.A.1.7.-, 7.3.2.1
   H2O [cytosol] + ATP [cytosol] + Phosphate [extracellular] <=> ADP [cytosol] + 2 Phosphate [cytosol] + H+ [cytosol]
   Genes: (47715_._169_._peg_._1992 or 47715_._169_._peg_._2849 or 47715_._169_._peg_._2850) and (47715_._169_._peg_._2846 or 47715_._169_._peg_._3018) and 47715_._169_._peg_._2847 and 47715_._169_._peg_._2848

33. nonpolar-amino-acid-transporting ATPase, EC 3.6.3.22
   H2O [cytosol] + ATP [cytosol] + L-Methionine [extracellular] => ADP [cytosol] + Phosphate [cytosol] + L-Methionine [cytosol] + H+ [cytosol]
   Genes: (47715_._169_._peg_._2101 or 47715_._169_._peg_._2160 or 47715_._169_._peg_._232 or 47715_._169_._peg_._2387 or 47715_._169_._peg_._963) and 47715_._169_._peg_._2162

34. cytochrome oxidase bo3 (ubiquinol-8: 2.5 protons)
   0.5 O2 [cytosol] + 2.5 H+ [cytosol] + Ubiquinol-8 [cytosol] => H2O [cytosol] + 2.5 H+ [extracellular] + Ubiquinone-8 [cytosol]
   Genes: (47715_._169_._peg_._1369 or 47715_._169_._peg_._286 or 47715_._169_._peg_._287) and (47715_._169_._peg_._1370 or 47715_._169_._peg_._286 or 47715_._169_._peg_._287)

35. Choline ABC transport
   H2O [cytosol] + ATP [cytosol] + Choline sulfate [extracellular] => ADP [cytosol] + Phosphate [cytosol] + H+ [cytosol] + Choline sulfate [cytosol]
   Genes: 47715_._169_._peg_._902

36. zinc transport via ABC system, EC 3.A.1.15.-, 7.2.2.s
   H2O [cytosol] + ATP [cytosol] + Zn2+ [extracellular] => ADP [cytosol] + Phosphate [cytosol] + Zn2+ [cytosol] + H+ [cytosol]
   Genes: 47715_._169_._peg_._2782

37. choline transport via ABC system
   H2O [cytosol] + ATP [cytosol] + Choline [extracellular] => ADP [cytosol] + Phosphate [cytosol] + H+ [cytosol] + Choline [cytosol]
   Genes: 47715_._169_._peg_._902

38. oligopeptide-transporting ATPase, EC 3.6.3.23, 3.A.1.5.-
   H2O [cytosol] + ATP [cytosol] + ala-L-asp-L [extracellular] => ADP [cytosol] + Phosphate [cytosol] + H+ [cytosol] + ala-L-asp-L [cytosol]
   Genes: (47715_._169_._peg_._1051 or 47715_._169_._peg_._1308 or 47715_._169_._peg_._2052) or (47715_._169_._peg_._1053 or 47715_._169_._peg_._1305 or 47715_._169_._peg_._2054) or (47715_._169_._peg_._1052 or 47715_._169_._peg_._1307 or 47715_._169_._peg_._2051) or (47715_._169_._peg_._1055 or 47715_._169_._peg_._1713 or 47715_._169_._peg_._1907 or 47715_._169_._peg_._2055 or 47715_._169_._peg_._2274 or 47715_._169_._peg_._2704 or 47715_._169_._peg_._3103)

39. melibiose transport in via symport
   H+ [extracellular] + Melibiose [extracellular] <=> H+ [cytosol] + Melibiose [cytosol]
   Genes: 47715_._169_._peg_._1744 or 47715_._169_._peg_._1745

40. ethanesulfonate transport via ABC system
   H2O [cytosol] + ATP [cytosol] + ethanesulfonate [extracellular] => ADP [cytosol] + Phosphate [cytosol] + H+ [cytosol] + ethanesulfonate [cytosol]
   Genes: 47715_._169_._peg_._1079

41. ATP phosphohydrolase (taurine-importing), EC 3.6.3.36, 3.A.1.17.-
   H2O [cytosol] + ATP [cytosol] + Taurine [extracellular] => ADP [cytosol] + Phosphate [cytosol] + H+ [cytosol] + Taurine [cytosol]
   Genes: 47715_._169_._peg_._1079

42. Gly-Phe ABC transporters, EC 3.A.1.5.-
   H2O [cytosol] + ATP [cytosol] + Gly-Phe [extracellular] => ADP [cytosol] + Phosphate [cytosol] + H+ [cytosol] + Gly-Phe [cytosol]
   Genes: (47715_._169_._peg_._1051 or 47715_._169_._peg_._1308 or 47715_._169_._peg_._2052) or (47715_._169_._peg_._1053 or 47715_._169_._peg_._1305 or 47715_._169_._peg_._2054) or (47715_._169_._peg_._1052 or 47715_._169_._peg_._1307 or 47715_._169_._peg_._2051) or (47715_._169_._peg_._1055 or 47715_._169_._peg_._1713 or 47715_._169_._peg_._1907 or 47715_._169_._peg_._2055 or 47715_._169_._peg_._2274 or 47715_._169_._peg_._2704 or 47715_._169_._peg_._3103)

43. D-serine transport via proton symport, EC 2.A.3.1.-
   H+ [extracellular] + D-Serine [extracellular] <=> H+ [cytosol] + D-Serine [cytosol]
   Genes: 47715_._169_._peg_._781 or 47715_._169_._peg_._782

44. SERt2, EC 2.A.42.-.-
   L-Serine [extracellular] + H+ [extracellular] <=> L-Serine [cytosol] + H+ [cytosol]
   Genes: 47715_._169_._peg_._781 or 47715_._169_._peg_._782

45. D-xylose transport in via proton symport
   H+ [extracellular] + Xylose [extracellular] <=> H+ [cytosol] + Xylose [cytosol]
   Genes: 47715_._169_._peg_._1252

46. D-methionine transport via ABC system, EC 7.4.2.j
   H2O [cytosol] + ATP [cytosol] + D-Methionine [extracellular] => ADP [cytosol] + Phosphate [cytosol] + H+ [cytosol] + D-Methionine [cytosol]
   Genes: (47715_._169_._peg_._2101 or 47715_._169_._peg_._2160 or 47715_._169_._peg_._232 or 47715_._169_._peg_._2387 or 47715_._169_._peg_._963) and 47715_._169_._peg_._2162

47. Butyro-betaine ABC transport
   H2O [cytosol] + ATP [cytosol] + Butyro-betaine [extracellular] => ADP [cytosol] + Phosphate [cytosol] + H+ [cytosol] + Butyro-betaine [cytosol]
   Genes: (47715_._169_._peg_._2211 or 47715_._169_._peg_._3077) and (47715_._169_._peg_._2212 or 47715_._169_._peg_._3078) and (47715_._169_._peg_._2213 or 47715_._169_._peg_._3078)

48. Gly-Cys ABC transporters, EC 3.A.1.5.-
   H2O [cytosol] + ATP [cytosol] + Gly-Cys [extracellular] => ADP [cytosol] + Phosphate [cytosol] + H+ [cytosol] + Gly-Cys [cytosol]
   Genes: (47715_._169_._peg_._1051 or 47715_._169_._peg_._1308 or 47715_._169_._peg_._2052) or (47715_._169_._peg_._1053 or 47715_._169_._peg_._1305 or 47715_._169_._peg_._2054) or (47715_._169_._peg_._1052 or 47715_._169_._peg_._1307 or 47715_._169_._peg_._2051) or (47715_._169_._peg_._1055 or 47715_._169_._peg_._1713 or 47715_._169_._peg_._1907 or 47715_._169_._peg_._2055 or 47715_._169_._peg_._2274 or 47715_._169_._peg_._2704 or 47715_._169_._peg_._3103)

49. Xanthine ion-coupled transport, EC 2.A.40.-.-
   H+ [extracellular] + XAN [extracellular] <=> H+ [cytosol] + XAN [cytosol]
   Genes: 47715_._169_._peg_._2523

50. oligopeptide-transporting ATPase, EC 3.6.3.23, 3.A.1.5.-
   H2O [cytosol] + ATP [cytosol] + Gly-Gln [extracellular] => ADP [cytosol] + Phosphate [cytosol] + H+ [cytosol] + Gly-Gln [cytosol]
   Genes: (47715_._169_._peg_._1051 or 47715_._169_._peg_._1308 or 47715_._169_._peg_._2052) or (47715_._169_._peg_._1053 or 47715_._169_._peg_._1305 or 47715_._169_._peg_._2054) or (47715_._169_._peg_._1052 or 47715_._169_._peg_._1307 or 47715_._169_._peg_._2051) or (47715_._169_._peg_._1055 or 47715_._169_._peg_._1713 or 47715_._169_._peg_._1907 or 47715_._169_._peg_._2055 or 47715_._169_._peg_._2274 or 47715_._169_._peg_._2704 or 47715_._169_._peg_._3103)

51. riboflavin transport in via proton symport
   H+ [extracellular] + Riboflavin [extracellular] <=> H+ [cytosol] + Riboflavin [cytosol]
   Genes: 47715_._169_._peg_._1900

52. ATP phosphohydrolase (disaccharide-importing), EC 3.6.3.18
   H2O [cytosol] + ATP [cytosol] + Amylotriose [extracellular] => ADP [cytosol] + Phosphate [cytosol] + H+ [cytosol] + Amylotriose [cytosol]
   Genes: 47715_._169_._peg_._1723

53. D-alanine transport via proton symport, EC 2.A.3.1.-
   H+ [extracellular] + D-Alanine [extracellular] <=> H+ [cytosol] + D-Alanine [cytosol]
   Genes: (47715_._169_._peg_._781 or 47715_._169_._peg_._782) or (47715_._169_._peg_._781 or 47715_._169_._peg_._782)

54. monosaccharide-transporting ATPase, EC 3.6.3.17
   H2O [cytosol] + ATP [cytosol] + Thyminose [extracellular] => ADP [cytosol] + Phosphate [cytosol] + H+ [cytosol] + Thyminose [cytosol]
   Genes: 47715_._169_._peg_._28 and 47715_._169_._peg_._29 and 47715_._169_._peg_._30

55. Maltose-ABC transport, EC 3.6.3.18, 3.6.3.19, 3.A.1.1.-
   H2O [cytosol] + ATP [cytosol] + Maltose [extracellular] => ADP [cytosol] + Phosphate [cytosol] + H+ [cytosol] + Maltose [cytosol]
   Genes: 47715_._169_._peg_._1723

56. Isethionate transport via ABC system
   H2O [cytosol] + ATP [cytosol] + Isethionate [extracellular] => ADP [cytosol] + Phosphate [cytosol] + H+ [cytosol] + Isethionate [cytosol]
   Genes: 47715_._169_._peg_._1079

57. butanesulfonate transport via ABC system
   H2O [cytosol] + ATP [cytosol] + butanesulfonate [extracellular] => ADP [cytosol] + Phosphate [cytosol] + H+ [cytosol] + butanesulfonate [cytosol]
   Genes: 47715_._169_._peg_._1079

58. L-lysine reversible transport via proton symport
   L-Lysine [extracellular] + H+ [extracellular] <=> L-Lysine [cytosol] + H+ [cytosol]
   Genes: 47715_._169_._peg_._875

59. Glycine betaine transport via ABC system, EC 3.A.1.12.-
   H2O [cytosol] + ATP [cytosol] + BET [extracellular] => ADP [cytosol] + Phosphate [cytosol] + H+ [cytosol] + BET [cytosol]
   Genes: ((47715_._169_._peg_._2211 or 47715_._169_._peg_._3077) and (47715_._169_._peg_._2212 or 47715_._169_._peg_._3078) and (47715_._169_._peg_._2213 or 47715_._169_._peg_._3078)) or (47715_._169_._peg_._2211 or 47715_._169_._peg_._3077)

60. Gly-Try ABC transporters, EC 3.A.1.5.-
   H2O [cytosol] + ATP [cytosol] + Gly-Tyr [extracellular] => ADP [cytosol] + Phosphate [cytosol] + H+ [cytosol] + Gly-Tyr [cytosol]
   Genes: (47715_._169_._peg_._1051 or 47715_._169_._peg_._1308 or 47715_._169_._peg_._2052) or (47715_._169_._peg_._1053 or 47715_._169_._peg_._1305 or 47715_._169_._peg_._2054) or (47715_._169_._peg_._1052 or 47715_._169_._peg_._1307 or 47715_._169_._peg_._2051) or (47715_._169_._peg_._1055 or 47715_._169_._peg_._1713 or 47715_._169_._peg_._1907 or 47715_._169_._peg_._2055 or 47715_._169_._peg_._2274 or 47715_._169_._peg_._2704 or 47715_._169_._peg_._3103)

61. ATP phosphohydrolase (ferric-ion-transporting), EC 3.6.3.30, 7.2.2.e
   H2O [cytosol] + ATP [cytosol] + fe3 [extracellular] => ADP [cytosol] + Phosphate [cytosol] + H+ [cytosol] + fe3 [cytosol]

62. Proton sodium antiport
   H+ [cytosol] + Na+ [extracellular] <=> H+ [extracellular] + Na+ [cytosol]
   Genes: 47715_._169_._peg_._1552 or 47715_._169_._peg_._2952 or 47715_._169_._peg_._2952

63. manganese transport in via proton symport, EC 2.A.55.-.-
   Mn2+ [extracellular] + H+ [extracellular] => Mn2+ [cytosol] + H+ [cytosol]
   Genes: 47715_._169_._peg_._2110 or 47715_._169_._peg_._2870

64. cobalt transport in/out via permease (no H+)
   Co2+ [cytosol] <=> Co2+ [extracellular]
   Genes: 47715_._169_._peg_._2816 or 47715_._169_._peg_._578

65. arsenobetaine transport in via ABC system
   H2O [cytosol] + ATP [cytosol] + ARSENOBETAINE [extracellular] => ADP [cytosol] + Phosphate [cytosol] + H+ [cytosol] + ARSENOBETAINE [cytosol]
   Genes: (47715_._169_._peg_._2211 or 47715_._169_._peg_._3077) and (47715_._169_._peg_._2212 or 47715_._169_._peg_._3078) and (47715_._169_._peg_._2213 or 47715_._169_._peg_._3078)

66. L-methionine S-oxide transport via ABC system
   H2O [cytosol] + ATP [cytosol] + L-Methionine S-oxide [extracellular] => ADP [cytosol] + Phosphate [cytosol] + H+ [cytosol] + L-Methionine S-oxide [cytosol]
   Genes: (47715_._169_._peg_._2101 or 47715_._169_._peg_._2160 or 47715_._169_._peg_._232 or 47715_._169_._peg_._2387 or 47715_._169_._peg_._963) and 47715_._169_._peg_._2162

67. Mercury (Hg+2) ABC transporter
   H2O [cytosol] + ATP [cytosol] + Hg2+ [cytosol] => ADP [cytosol] + Phosphate [cytosol] + H+ [cytosol] + Hg2+ [extracellular]
   Genes: 47715_._169_._peg_._477 or 47715_._169_._peg_._843 or 47715_._169_._peg_._844

68. oligopeptide-transporting ATPase, EC 3.6.3.23, 3.A.1.5.-
   H2O [cytosol] + ATP [cytosol] + Ala-Leu [extracellular] => ADP [cytosol] + Phosphate [cytosol] + H+ [cytosol] + Ala-Leu [cytosol]
   Genes: (47715_._169_._peg_._1051 or 47715_._169_._peg_._1308 or 47715_._169_._peg_._2052) or (47715_._169_._peg_._1053 or 47715_._169_._peg_._1305 or 47715_._169_._peg_._2054) or (47715_._169_._peg_._1052 or 47715_._169_._peg_._1307 or 47715_._169_._peg_._2051) or (47715_._169_._peg_._1055 or 47715_._169_._peg_._1713 or 47715_._169_._peg_._1907 or 47715_._169_._peg_._2055 or 47715_._169_._peg_._2274 or 47715_._169_._peg_._2704 or 47715_._169_._peg_._3103)

69. cysteate transport via ABC system
   H2O [cytosol] + ATP [cytosol] + L-Cysteate [extracellular] => ADP [cytosol] + Phosphate [cytosol] + H+ [cytosol] + L-Cysteate [cytosol]
   Genes: 47715_._169_._peg_._1079

70. oligopeptide-transporting ATPase, EC 3.6.3.23
   H2O [cytosol] + ATP [cytosol] + gly-asp-L [extracellular] => ADP [cytosol] + Phosphate [cytosol] + H+ [cytosol] + gly-asp-L [cytosol]
   Genes: (47715_._169_._peg_._1051 or 47715_._169_._peg_._1308 or 47715_._169_._peg_._2052) or (47715_._169_._peg_._1053 or 47715_._169_._peg_._1305 or 47715_._169_._peg_._2054) or (47715_._169_._peg_._1052 or 47715_._169_._peg_._1307 or 47715_._169_._peg_._2051) or (47715_._169_._peg_._1055 or 47715_._169_._peg_._1713 or 47715_._169_._peg_._1907 or 47715_._169_._peg_._2055 or 47715_._169_._peg_._2274 or 47715_._169_._peg_._2704 or 47715_._169_._peg_._3103)

71. MOPS transport via ABC system
   H2O [cytosol] + ATP [cytosol] + MOPS [extracellular] => ADP [cytosol] + Phosphate [cytosol] + H+ [cytosol] + MOPS [cytosol]
   Genes: 47715_._169_._peg_._1079

72. cytochrome oxidase bd (menaquinol-8: 2 protons)
   0.5 O2 [cytosol] + 2 H+ [cytosol] + Menaquinol 8 [cytosol] => H2O [cytosol] + 2 H+ [extracellular] + Menaquinone 8 [cytosol]
   Genes: (47715_._169_._peg_._1370 or 47715_._169_._peg_._286 or 47715_._169_._peg_._287) or (47715_._169_._peg_._1369 or 47715_._169_._peg_._286 or 47715_._169_._peg_._287)

73. Crotono-betaine ABC transport
   H2O [cytosol] + ATP [cytosol] + crotonobetaine [extracellular] => ADP [cytosol] + Phosphate [cytosol] + H+ [cytosol] + crotonobetaine [cytosol]
   Genes: (47715_._169_._peg_._2211 or 47715_._169_._peg_._3077) and (47715_._169_._peg_._2212 or 47715_._169_._peg_._3078) and (47715_._169_._peg_._2213 or 47715_._169_._peg_._3078)

74. sulfoacetate transport via ABC system
   H2O [cytosol] + ATP [cytosol] + Sulfoacetate [extracellular] => ADP [cytosol] + Phosphate [cytosol] + H+ [cytosol] + Sulfoacetate [cytosol]
   Genes: 47715_._169_._peg_._1079

75. Dipeptide transport via ABC system (gly-pro-L), EC 3.A.1.5.-
   H2O [cytosol] + ATP [cytosol] + gly-pro-L [extracellular] => ADP [cytosol] + Phosphate [cytosol] + H+ [cytosol] + gly-pro-L [cytosol]
   Genes: (47715_._169_._peg_._1051 or 47715_._169_._peg_._1308 or 47715_._169_._peg_._2052) or (47715_._169_._peg_._1053 or 47715_._169_._peg_._1305 or 47715_._169_._peg_._2054) or (47715_._169_._peg_._1052 or 47715_._169_._peg_._1307 or 47715_._169_._peg_._2051) or (47715_._169_._peg_._1055 or 47715_._169_._peg_._1713 or 47715_._169_._peg_._1907 or 47715_._169_._peg_._2055 or 47715_._169_._peg_._2274 or 47715_._169_._peg_._2704 or 47715_._169_._peg_._3103)

76. maltohexaose transport via ABC system
   H2O [cytosol] + ATP [cytosol] + Maltohexaose [extracellular] => ADP [cytosol] + Phosphate [cytosol] + H+ [cytosol] + Maltohexaose [cytosol]
   Genes: 47715_._169_._peg_._1723

77. Gly-Leu ABC transporters, EC 3.A.1.5.-
   H2O [cytosol] + ATP [cytosol] + Gly-Leu [extracellular] => ADP [cytosol] + Phosphate [cytosol] + H+ [cytosol] + Gly-Leu [cytosol]
   Genes: (47715_._169_._peg_._1051 or 47715_._169_._peg_._1308 or 47715_._169_._peg_._2052) or (47715_._169_._peg_._1053 or 47715_._169_._peg_._1305 or 47715_._169_._peg_._2054) or (47715_._169_._peg_._1052 or 47715_._169_._peg_._1307 or 47715_._169_._peg_._2051) or (47715_._169_._peg_._1055 or 47715_._169_._peg_._1713 or 47715_._169_._peg_._1907 or 47715_._169_._peg_._2055 or 47715_._169_._peg_._2274 or 47715_._169_._peg_._2704 or 47715_._169_._peg_._3103)

78. ABC-type manganese permease complex, EC 3.6.3.35, 3.A.1.15.-, 7.2.2.c
   H2O [cytosol] + ATP [cytosol] + Mn2+ [extracellular] => ADP [cytosol] + Phosphate [cytosol] + Mn2+ [cytosol] + H+ [cytosol]
   Genes: 47715_._169_._peg_._1099 and 47715_._169_._peg_._1100 and 47715_._169_._peg_._1101

79. O2 transport via diffusion
   O2 [extracellular] <=> O2 [cytosol]

80. Dipeptide transport via ABC system (gly-glu)
   H2O [cytosol] + ATP [cytosol] + gly-glu-L [extracellular] => ADP [cytosol] + Phosphate [cytosol] + H+ [cytosol] + gly-glu-L [cytosol]
   Genes: (47715_._169_._peg_._1051 or 47715_._169_._peg_._1308 or 47715_._169_._peg_._2052) or (47715_._169_._peg_._1053 or 47715_._169_._peg_._1305 or 47715_._169_._peg_._2054) or (47715_._169_._peg_._1052 or 47715_._169_._peg_._1307 or 47715_._169_._peg_._2051) or (47715_._169_._peg_._1055 or 47715_._169_._peg_._1713 or 47715_._169_._peg_._1907 or 47715_._169_._peg_._2055 or 47715_._169_._peg_._2274 or 47715_._169_._peg_._2704 or 47715_._169_._peg_._3103)

81. methanesulfonate transport via ABC system
   H2O [cytosol] + ATP [cytosol] + methanesulfonate [extracellular] => ADP [cytosol] + Phosphate [cytosol] + H+ [cytosol] + methanesulfonate [cytosol]
   Genes: 47715_._169_._peg_._1079

82. oligopeptide-transporting ATPase, EC 3.6.3.23, 3.A.1.5.-
   H2O [cytosol] + ATP [cytosol] + Ala-Gln [extracellular] => ADP [cytosol] + Phosphate [cytosol] + H+ [cytosol] + Ala-Gln [cytosol]
   Genes: (47715_._169_._peg_._1051 or 47715_._169_._peg_._1308 or 47715_._169_._peg_._2052) or (47715_._169_._peg_._1053 or 47715_._169_._peg_._1305 or 47715_._169_._peg_._2054) or (47715_._169_._peg_._1052 or 47715_._169_._peg_._1307 or 47715_._169_._peg_._2051) or (47715_._169_._peg_._1055 or 47715_._169_._peg_._1713 or 47715_._169_._peg_._1907 or 47715_._169_._peg_._2055 or 47715_._169_._peg_._2274 or 47715_._169_._peg_._2704 or 47715_._169_._peg_._3103)

83. Uracil permease, EC 2.A.40.-.-
   H+ [extracellular] + Uracil [extracellular] <=> H+ [cytosol] + Uracil [cytosol]
   Genes: 47715_._169_._peg_._2606

84. ATP phosphohydrolase (polar-amino-acid-importing), EC 3.6.3.21, 7.4.2.1
   H2O [cytosol] + ATP [cytosol] + L-Glutamine [extracellular] => ADP [cytosol] + Phosphate [cytosol] + L-Glutamine [cytosol] + H+ [cytosol]
   Genes: 47715_._169_._peg_._1616 or 47715_._169_._peg_._2336

85. Dipeptide transport via ABC system (met-ala), EC 3.A.1.5.-
   H2O [cytosol] + ATP [cytosol] + met-L-ala-L [extracellular] => ADP [cytosol] + Phosphate [cytosol] + H+ [cytosol] + met-L-ala-L [cytosol]
   Genes: (47715_._169_._peg_._1051 or 47715_._169_._peg_._1308 or 47715_._169_._peg_._2052) or (47715_._169_._peg_._1053 or 47715_._169_._peg_._1305 or 47715_._169_._peg_._2054) or (47715_._169_._peg_._1052 or 47715_._169_._peg_._1307 or 47715_._169_._peg_._2051) or (47715_._169_._peg_._1055 or 47715_._169_._peg_._1713 or 47715_._169_._peg_._1907 or 47715_._169_._peg_._2055 or 47715_._169_._peg_._2274 or 47715_._169_._peg_._2704 or 47715_._169_._peg_._3103)

86. Dipeptide transport via ABC system (gly-asn), EC 3.A.1.5.-
   H2O [cytosol] + ATP [cytosol] + gly-asn-L [extracellular] => ADP [cytosol] + Phosphate [cytosol] + H+ [cytosol] + gly-asn-L [cytosol]
   Genes: (47715_._169_._peg_._1051 or 47715_._169_._peg_._1308 or 47715_._169_._peg_._2052) or (47715_._169_._peg_._1053 or 47715_._169_._peg_._1305 or 47715_._169_._peg_._2054) or (47715_._169_._peg_._1052 or 47715_._169_._peg_._1307 or 47715_._169_._peg_._2051) or (47715_._169_._peg_._1055 or 47715_._169_._peg_._1713 or 47715_._169_._peg_._1907 or 47715_._169_._peg_._2055 or 47715_._169_._peg_._2274 or 47715_._169_._peg_._2704 or 47715_._169_._peg_._3103)

87. Potassium uptake, EC 1.A.1.-.-
   K+ [extracellular] <=> K+ [cytosol]
   Genes: 47715_._169_._peg_._1884 or 47715_._169_._peg_._2208

88. oligopeptide-transporting ATPase, EC 3.6.3.23, 3.A.1.5.-
   H2O [cytosol] + ATP [cytosol] + Ala-His [extracellular] => ADP [cytosol] + Phosphate [cytosol] + H+ [cytosol] + Ala-His [cytosol]
   Genes: (47715_._169_._peg_._1051 or 47715_._169_._peg_._1308 or 47715_._169_._peg_._2052) or (47715_._169_._peg_._1053 or 47715_._169_._peg_._1305 or 47715_._169_._peg_._2054) or (47715_._169_._peg_._1052 or 47715_._169_._peg_._1307 or 47715_._169_._peg_._2051) or (47715_._169_._peg_._1055 or 47715_._169_._peg_._1713 or 47715_._169_._peg_._1907 or 47715_._169_._peg_._2055 or 47715_._169_._peg_._2274 or 47715_._169_._peg_._2704 or 47715_._169_._peg_._3103)

89. thiamine transport via ABC system, EC 7.6.2.p
   H2O [cytosol] + ATP [cytosol] + Thiamin [extracellular] => ADP [cytosol] + Phosphate [cytosol] + H+ [cytosol] + Thiamin [cytosol]
   Genes: 47715_._169_._peg_._40 and 47715_._169_._peg_._41

90. Myo-inositol transporter 1
   H+ [extracellular] + L-Inositol [extracellular] <=> H+ [cytosol] + L-Inositol [cytosol]
   Genes: 47715_._169_._peg_._2649 or 47715_._169_._peg_._827

91. CO2 transporter via diffusion
   CO2 [extracellular] <=> CO2 [cytosol]

92. ARGt2
   L-Arginine [extracellular] + H+ [extracellular] => L-Arginine [cytosol] + H+ [cytosol]

93. Pantothenate sodium symporter
   PAN [extracellular] + Na+ [extracellular] => PAN [cytosol] + Na+ [cytosol]

94. L-tryptophan transport in via proton symport, EC 2.A.3.1.-
   L-Tryptophan [extracellular] + H+ [extracellular] => L-Tryptophan [cytosol] + H+ [cytosol]

95. calcium transport in/out via proton antiporter, EC 2.A.19.-.-
   Ca2+ [extracellular] + H+ [cytosol] => Ca2+ [cytosol] + H+ [extracellular]

96. Menaquinone transport
   Menaquinone 7 [extracellular] => Menaquinone 7 [cytosol]

97. Octadecanoate transport via proton symport
   H+ [extracellular] + ocdca [extracellular] => H+ [cytosol] + ocdca [cytosol]

98. L-valine transport in via proton symport
   H+ [extracellular] + L-Valine [extracellular] => H+ [cytosol] + L-Valine [cytosol]

99. NMN permease
   Nicotinamide ribonucleotide [extracellular] => Nicotinamide ribonucleotide [cytosol]

100. chlorideion transport out via diffusion
   Cl- [extracellular] => Cl- [cytosol]

101. Branched chain amino acid:H+ symporter (Isoleucine)
   H+ [extracellular] + L-Isoleucine [extracellular] => H+ [cytosol] + L-Isoleucine [cytosol]

102. sulfate transport in via proton symport, EC 2.A.53.-.-
   Sulfate [extracellular] + H+ [extracellular] => Sulfate [cytosol] + H+ [cytosol]

103. spermidine transport via ABC system, EC 3.6.3.31
   H2O [cytosol] + ATP [cytosol] + Spermidine [extracellular] => ADP [cytosol] + Phosphate [cytosol] + H+ [cytosol] + Spermidine [cytosol]

104. folate transport via proton simport
   H+ [extracellular] + Folate [extracellular] => H+ [cytosol] + Folate [cytosol]

105. Heme transport via ABC system
   H2O [cytosol] + ATP [cytosol] + Heme [extracellular] => ADP [cytosol] + Phosphate [cytosol] + Heme [cytosol] + H+ [cytosol]

106. Copper transport via ABC system
   H2O [cytosol] + ATP [cytosol] + Cu2+ [extracellular] => ADP [cytosol] + Phosphate [cytosol] + Cu2+ [cytosol] + H+ [cytosol]
   Genes: 47715_._169_._peg_._477 or 47715_._169_._peg_._843 or 47715_._169_._peg_._844

107. Copper-transporting ATPase, EC 3.6.3.-, 3.6.3.4, 3.A.3.-.-
   H2O [cytosol] + ATP [cytosol] + Cu2+ [cytosol] => ADP [cytosol] + Phosphate [cytosol] + Cu2+ [extracellular] + H+ [cytosol]
   Genes: 47715_._169_._peg_._477 or 47715_._169_._peg_._843 or 47715_._169_._peg_._844

108. Mg2+-importing ATPase, EC 3.6.3.2, 7.2.2.m
   H2O [cytosol] + ATP [cytosol] + Mg [extracellular] => ADP [cytosol] + Phosphate [cytosol] + H+ [cytosol] + Mg [cytosol]

109. magnesium transport in/out via permease (no H+), EC 1.A.35.-.-
   Mg [cytosol] <=> Mg [extracellular]
   Genes: 47715_._169_._peg_._2816 or 47715_._169_._peg_._578

110. monosaccharide-transporting ATPase, EC 3.6.3.17
   H2O [cytosol] + ATP [cytosol] + D-Ribose [extracellular] => ADP [cytosol] + Phosphate [cytosol] + H+ [cytosol] + D-Ribose [cytosol]
   Genes: 47715_._169_._peg_._28 and 47715_._169_._peg_._29 and 47715_._169_._peg_._30

111. D-ribose transport out via ABC system, EC 3.A.1.2.-
   H2O [cytosol] + ATP [cytosol] + D-Ribose [cytosol] => ADP [cytosol] + Phosphate [cytosol] + H+ [cytosol] + D-Ribose [extracellular]
   Genes: 47715_._169_._peg_._28 and 47715_._169_._peg_._29 and 47715_._169_._peg_._30

Genes: 47715_._169_._peg_._1370, 47715_._169_._peg_._286, 47715_._169_._peg_._287, 47715_._169_._peg_._2101, 47715_._169_._peg_._2160, 47715_._169_._peg_._232, 47715_._169_._peg_._2387, 47715_._169_._peg_._963, 47715_._169_._peg_._2162, 47715_._169_._peg_._477, 47715_._169_._peg_._843, 47715_._169_._peg_._844, 47715_._169_._peg_._781, 47715_._169_._peg_._782, 47715_._169_._peg_._1051, 47715_._169_._peg_._1308, 47715_._169_._peg_._2052, 47715_._169_._peg_._1053, 47715_._169_._peg_._1305, 47715_._169_._peg_._2054, 47715_._169_._peg_._1052, 47715_._169_._peg_._1307, 47715_._169_._peg_._2051, 47715_._169_._peg_._1055, 47715_._169_._peg_._1713, 47715_._169_._peg_._1907, 47715_._169_._peg_._2055, 47715_._169_._peg_._2274, 47715_._169_._peg_._2704, 47715_._169_._peg_._3103, 47715_._169_._peg_._1178, 47715_._169_._peg_._1359, 47715_._169_._peg_._1455, 47715_._169_._peg_._2149, 47715_._169_._peg_._1337, 47715_._169_._peg_._1951, 47715_._169_._peg_._1438, 47715_._169_._peg_._1791, 47715_._169_._peg_._2239, 47715_._169_._peg_._2237, 47715_._169_._peg_._2238, 47715_._169_._peg_._150, 47715_._169_._peg_._152, 47715_._169_._peg_._2784, 47715_._169_._peg_._2941, 47715_._169_._peg_._1079, 47715_._169_._peg_._1062, 47715_._169_._peg_._1063, 47715_._169_._peg_._1444, 47715_._169_._peg_._3202, 47715_._169_._peg_._1992, 47715_._169_._peg_._2849, 47715_._169_._peg_._2850, 47715_._169_._peg_._2846, 47715_._169_._peg_._3018, 47715_._169_._peg_._2847, 47715_._169_._peg_._2848, 47715_._169_._peg_._1369, 47715_._169_._peg_._902, 47715_._169_._peg_._2782, 47715_._169_._peg_._1973, 47715_._169_._peg_._2356, 47715_._169_._peg_._1744, 47715_._169_._peg_._1745, 47715_._169_._peg_._1132, 47715_._169_._peg_._1230, 47715_._169_._peg_._1252, 47715_._169_._peg_._2211, 47715_._169_._peg_._3077, 47715_._169_._peg_._2212, 47715_._169_._peg_._3078, 47715_._169_._peg_._2213, 47715_._169_._peg_._2876, 47715_._169_._peg_._708, 47715_._169_._peg_._2878, 47715_._169_._peg_._706, 47715_._169_._peg_._2523, 47715_._169_._peg_._1900, 47715_._169_._peg_._1723, 47715_._169_._peg_._3218, 47715_._169_._peg_._3220, 47715_._169_._peg_._2309, 47715_._169_._peg_._1409, 47715_._169_._peg_._2311, 47715_._169_._peg_._2310, 47715_._169_._peg_._28, 47715_._169_._peg_._29, 47715_._169_._peg_._30, 47715_._169_._peg_._875, 47715_._169_._peg_._1552, 47715_._169_._peg_._2952, 47715_._169_._peg_._2110, 47715_._169_._peg_._2870, 47715_._169_._peg_._2816, 47715_._169_._peg_._578, 47715_._169_._peg_._3034, 47715_._169_._peg_._1099, 47715_._169_._peg_._1100, 47715_._169_._peg_._1101, 47715_._169_._peg_._2606, 47715_._169_._peg_._1616, 47715_._169_._peg_._2336, 47715_._169_._peg_._1884, 47715_._169_._peg_._2208, 47715_._169_._peg_._40, 47715_._169_._peg_._41, 47715_._169_._peg_._1775, 47715_._169_._peg_._2299, 47715_._169_._peg_._502, 47715_._169_._peg_._1780, 47715_._169_._peg_._2296, 47715_._169_._peg_._504, 47715_._169_._peg_._2298, 47715_._169_._peg_._3122, 47715_._169_._peg_._501, 47715_._169_._peg_._2649, 47715_._169_._peg_._827

Subsystem: Transport